Cardiolipin Biosynthesis CL(a-13:0/i-16:0/i-18:0/a-21:0) (SMP0046764, PW047670)

Organism: Homo sapiens
Category: Disease

Summary:
Cardiolipin (CL) is an important component of the inner mitochondrial membrane where it constitutes about 20% of the total lipid composition. It is essential for the optimal function of numerous enzymes that are involved in mitochondrial energy metabolism. (Wikipedia) Cardiolipin biosynthesis occurs mainly in the mitochondria, but there also exists an alternative synthesis route for CDP-diacylglycerol that takes place in the endoplasmic reticulum. This second route may supplement this pathway. All membrane-localized enzymes are coloured dark green in the image. First, dihydroxyacetone phosphate (or glycerone phosphate) from glycolysis is used by the cytosolic enzyme glycerol-3-phosphate dehydrogenase [NAD(+)] to synthesize sn-glycerol 3-phosphate. Second, the mitochondrial outer membrane enzyme glycerol-3-phosphate acyltransferase esterifies an acyl-group to the sn-1 position of sn-glycerol 3-phosphate to form 1-acyl-sn-glycerol 3-phosphate (lysophosphatidic acid or LPA). Third, the enzyme 1-acyl-sn-glycerol-3-phosphate acyltransferase converts LPA into phosphatidic acid (PA or 1,2-diacyl-sn-glycerol 3-phosphate) by esterifying an acyl-group to the sn-2 position of the glycerol backbone. PA is then transferred to the inner mitochondrial membrane to continue cardiolipin synthesis. Fourth, magnesium-dependent phosphatidate cytidylyltransferase catalyzes the conversion of PA into CDP-diacylglycerol. Fifth, CDP-diacylglycerol--glycerol-3-phosphate 3-phosphatidyltransferase synthesizes phosphatidylglycerophosphate (PGP). Sixth, phosphatidylglycerophosphatase and protein-tyrosine phosphatase dephosphorylates PGP to form phosphatidylglycerol (PG). Last, cardiolipin synthase catalyzes the synthesis of cardiolipin by transferring a phosphatidyl group from a second CDP-diacylglycerol to PG. It requires a divalent metal cation cofactor. Newly synthesized cardiolipins undergo remodeling, a process carried out by the enzyme tafazzin. A mutated tafazzin gene disrupts this post-synthetic remodeling and causes Barth syndrome (BTHS), an X-linked human disease (PMID: 16973164). BTHS patients seem to lack acyl specificity and consequently, many potential cardiolipin species can exist (PMID: 16226238).

Proteins:
Phosphatidate cytidylyltransferase 2 (CDS2, O95674); Cardiolipin synthase (CRLS1, Q9UJA2); CDP-diacylglycerol--glycerol-3-phosphate 3-phosphatidyltransferase, mitochondrial (PGS1, Q32NB8); Glycerol-3-phosphate acyltransferase 1, mitochondrial (GPAM, Q9HCL2); Glycerol-3-phosphate dehydrogenase [NAD(+)], cytoplasmic (GPD1, P21695); Phosphatidylglycerophosphatase and protein-tyrosine phosphatase 1 (PTPMT1, Q8WUK0); 1-acyl-sn-glycerol-3-phosphate acyltransferase epsilon (AGPAT5, Q9NUQ2)

Metabolites:
Anteisotridecanoyl-CoA; CDP-DG(a-13:0/i-16:0); CDP-DG(i-18:0/a-21:0); CL(a-13:0/i-16:0/i-18:0/a-21:0); Coenzyme A; Cytidine monophosphate; Cytidine triphosphate; Dihydroxyacetone phosphate; Glycerol 3-phosphate; Hydrogen Ion; Isohexadecanoyl-CoA; LPA(a-13:0/0:0); NAD; NADH; PA(a-13:0/i-16:0); PG(a-13:0/i-16:0); PGP(a-13:0/i-16:0); Phosphate; Pyrophosphate; Water

Reactions:
1. NADH + Dihydroxyacetone phosphate + Hydrogen Ion => NAD + Glycerol 3-phosphate; catalyst: Glycerol-3-phosphate dehydrogenase [NAD(+)], cytoplasmic (GPD1)
2. Anteisotridecanoyl-CoA + Glycerol 3-phosphate => Coenzyme A + LPA(a-13:0/0:0); catalyst: Glycerol-3-phosphate acyltransferase 1, mitochondrial (GPAM)
3. Isohexadecanoyl-CoA + LPA(a-13:0/0:0) => Coenzyme A + PA(a-13:0/i-16:0); catalyst: 1-acyl-sn-glycerol-3-phosphate acyltransferase epsilon (AGPAT5)
4. Cytidine triphosphate + PA(a-13:0/i-16:0) => CDP-DG(a-13:0/i-16:0) + Pyrophosphate; catalyst: Phosphatidate cytidylyltransferase 2 (CDS2); EC 2.7.7.41
5. CDP-DG(a-13:0/i-16:0) + Glycerol 3-phosphate => Cytidine monophosphate + PGP(a-13:0/i-16:0); catalyst: CDP-diacylglycerol--glycerol-3-phosphate 3-phosphatidyltransferase, mitochondrial (PGS1); EC 2.7.8.5
6. Water + PGP(a-13:0/i-16:0) => Phosphate + PG(a-13:0/i-16:0); catalyst: Phosphatidylglycerophosphatase and protein-tyrosine phosphatase 1 (PTPMT1)
7. CDP-DG(i-18:0/a-21:0) + PG(a-13:0/i-16:0) => Cytidine monophosphate + CL(a-13:0/i-16:0/i-18:0/a-21:0); catalyst: Cardiolipin synthase (CRLS1)

Linked pathways:
Glycolysis via Dihydroxyacetone phosphate

References:
PMID 16678169, PMID 21173190, PMID 22409430, PMID 18238778, PMID 16460752, PMID 24549054, PMID 7772607, PMID 14702039, PMID 17974005